Bacillus subtilis subsp. subtilis str. 168 SEED model (ModelSEED/ProjectNotebooks): Peptidoglycan biosynthesis
Organism: Bacillus subtilis subsp. subtilis str. 168
3 reactions and 3 genes.
The model file names no subsystems; reactions are grouped by the subsystem or pathway that their identifiers have in BiGG, VMH, KEGG or MetaCyc, so a group may be only a fragment of its pathway.

- H2O + Bactoprenyl diphosphate → Phosphate + H+ + Undecaprenylphosphate in the cytosol. Undecaprenyl-diphosphate phosphohydrolase (EC 3.6.1.27), encoded by peg.3118.
- Undecaprenylphosphate + UDP-N-acetylmuramoyl-L-alanyl-D-glutamyl-6-carboxy-L-lysyl-D-alanyl- D-alanine → UMP + Undecaprenyl-diphospho-N-acetylmuramoyl-L-alanyl-D-glutamyl-meso-2-6-diaminopimeloyl-D-alanyl-D-alanine in the cytosol. UDPMurAc(oyl-L-Ala-D-gamma-Glu-L-Lys-D-Ala-D-Ala):undecaprenyl- (EC 2.7.8.13), encoded by peg.1521.
- UDP-N-acetylglucosamine + Undecaprenyl-diphospho-N-acetylmuramoyl-L-alanyl-D-glutamyl-meso-2-6-diaminopimeloyl-D-alanyl-D-alanine → UDP + Undecaprenyl-diphospho-N-acetylmuramoyl--N-acetylglucosamine-L-ala-D-glu-meso-2-6-diaminopimeloyl-D-ala-D-ala in the cytosol. UDP-N-acetylglucosamine-N-acetylmuramyl-(pentapeptide)pyrophosphoryl-undecaprenol N-acetylglucosamine transferase (EC 2.4.1.227), encoded by peg.1524.